Pathway: Pyruvate metabolism - Mycolicibacterium smegmatis INHR1
KEGG pathway msn00620
Organism: Mycolicibacterium smegmatis INHR1 (Prokaryotes > Bacteria > Actinomycetota > Mycolicibacterium)
Projected from a reference pathway through KEGG orthologs, so not all of it need apply to this organism.
Class: Metabolism > Carbohydrate metabolism

Pyruvate oxidation, pyruvate => acetyl-CoA (module M00307, complete in this genome)
Step 1: Pyruvate + Thiamin diphosphate => 2-(alpha-Hydroxyethyl)thiamine diphosphate. Pyruvate + Thiamin diphosphate <=> 2-(alpha-Hydroxyethyl)thiamine diphosphate + CO2 (R00014, EC 1.2.4.1). Catalysed by pyruvate dehydrogenase E1 component: LI99_21430.
Step 2: 2-(alpha-Hydroxyethyl)thiamine diphosphate + Enzyme N6-(lipoyl)lysine <=> [Dihydrolipoyllysine-residue acetyltransferase] S-acetyldihydrolipoyllysine + Thiamin diphosphate (R03270, EC 1.2.4.1). Catalysed by pyruvate dehydrogenase E1 component: LI99_21430.
Step 3: [Dihydrolipoyllysine-residue acetyltransferase] S-acetyldihydrolipoyllysine <=> Acetyl-CoA + Enzyme N6-(dihydrolipoyl)lysine. Acetyl-CoA + Enzyme N6-(dihydrolipoyl)lysine <=> CoA + [Dihydrolipoyllysine-residue acetyltransferase] S-acetyldihydrolipoyllysine (R02569, EC 2.3.1.12). Catalysed by pyruvate dehydrogenase E2 component (dihydrolipoyllysine-residue acetyltransferase): LI99_21235.
Alternative to steps 1-3: Pyruvate => Acetyl-CoA. Pyruvate + CoA + NAD+ <=> Acetyl-CoA + CO2 + NADH + H+ (R00209, EC 1.2.1.104). Catalysed by pyruvate dehydrogenase E1 component: LI99_21430; dihydrolipoyl dehydrogenase: LI99_04490; pyruvate dehydrogenase E2 component (dihydrolipoyllysine-residue acetyltransferase): LI99_21235. Alternatively: 2 Reduced ferredoxin + Acetyl-CoA + CO2 + 2 H+ <=> 2 Oxidized ferredoxin + Pyruvate + CoA (R01196, EC 1.2.7.11). Catalysed by 2-oxoglutarate/2-oxoacid ferredoxin oxidoreductase subunit alpha: LI99_22985; 2-oxoglutarate/2-oxoacid ferredoxin oxidoreductase subunit beta: LI99_22980.
Step 4: Enzyme N6-(dihydrolipoyl)lysine <=> Enzyme N6-(lipoyl)lysine. Enzyme N6-(dihydrolipoyl)lysine + NAD+ <=> Enzyme N6-(lipoyl)lysine + NADH + H+ (R07618, EC 1.8.1.4). Catalysed by dihydrolipoyl dehydrogenase: LI99_04490.

Phosphate acetyltransferase-acetate kinase pathway, acetyl-CoA => acetate (module M00579, complete in this genome)
Step 1: Acetyl-CoA <=> Acetyl phosphate. Acetyl-CoA + Orthophosphate <=> CoA + Acetyl phosphate (R00230, EC 2.3.1.8). Catalysed by phosphate acetyltransferase: LI99_03890.
Step 2: Acetyl phosphate <=> Acetate. ATP + Acetate <=> ADP + Acetyl phosphate (R00315, EC 2.7.2.1). Catalysed by acetate kinase: LI99_03895.

Further reactions
Phosphoenolpyruvate => Oxaloacetate. Orthophosphate + Oxaloacetate <=> H2O + Phosphoenolpyruvate + CO2 (R00345, EC 4.1.1.31). Catalysed by phosphoenolpyruvate carboxylase: LI99_15410.
Phosphoenolpyruvate => Pyruvate. ATP + Pyruvate <=> ADP + Phosphoenolpyruvate (R00200, EC 2.7.1.40). Catalysed by pyruvate kinase: LI99_00775, LI99_16050.
Acetyl phosphate => Acetate. Acetyl phosphate + H2O <=> Acetate + Orthophosphate (R00317, EC 3.6.1.7). Catalysed by acylphosphatase: LI99_12045.
Acetate <=> Acetyl-CoA. ATP + Acetate + CoA <=> ADP + Acetyl-CoA + Orthophosphate (R00229, EC 6.2.1.13). Catalysed by acetate---CoA ligase (ADP-forming): LI99_03300.
Acetate <=> Acetyl adenylate. ATP + Acetate <=> Diphosphate + Acetyl adenylate (R00316, EC 6.2.1.1). Catalysed by acetyl-CoA synthetase: LI99_03560, LI99_19805, LI99_27945, LI99_30560.
Acetyl adenylate <=> Acetyl-CoA. Acetyl adenylate + CoA <=> AMP + Acetyl-CoA (R00236, EC 6.2.1.1). Catalysed by acetyl-CoA synthetase: LI99_03560, LI99_19805, LI99_27945, LI99_30560.
Acetyl-CoA => Acetoacetyl-CoA. 2 Acetyl-CoA <=> CoA + Acetoacetyl-CoA (R00238, EC 2.3.1.9). Catalysed by acetyl-CoA C-acetyltransferase: LI99_01865, LI99_09465, LI99_10990, LI99_11070, LI99_11130, LI99_17950, LI99_24335, LI99_26080, LI99_27300, LI99_27735, LI99_28295, LI99_29295.
Acetyl-CoA => (S)-Malate. (S)-Malate + CoA <=> Acetyl-CoA + H2O + Glyoxylate (R00472, EC 2.3.3.9). Catalysed by malate synthase: LI99_18105.
(S)-Malate <=> Pyruvate. (S)-Malate + NAD+ <=> Pyruvate + CO2 + NADH + H+ (R00214, EC 1.1.1.38). Catalysed by malate dehydrogenase (oxaloacetate-decarboxylating): LI99_25005.
Pyruvate => Oxaloacetate. ATP + Pyruvate + HCO3- <=> ADP + Orthophosphate + Oxaloacetate (R00344, EC 6.4.1.1). Catalysed by pyruvate carboxylase: LI99_11995, LI99_32860.
Pyruvate => Acetate. Pyruvate + Ubiquinone + H2O <=> Acetate + Ubiquinol + CO2 (R03145, EC 1.2.5.1). Catalysed by pyruvate dehydrogenase (quinone): LI99_11340, LI99_19700, LI99_28815.
Acetyl-CoA => Malonyl-CoA. ATP + Acetyl-CoA + HCO3- <=> ADP + Orthophosphate + Malonyl-CoA (R00742, EC 6.4.1.2). Catalysed by acetyl-CoA carboxylase biotin carboxyl carrier protein: LI99_09570; acetyl-CoA/propionyl-CoA/long-chain acyl-CoA carboxylase, biotin carboxylase, biotin carboxyl carrier protein: LI99_09010; acetyl-CoA/propionyl-CoA carboxylase carboxyl transferase subunit: LI99_21460.
Acetyl-CoA <=> Acetate. Acetyl-CoA + Propanoate <=> Acetate + Propanoyl-CoA (R00928, EC 2.8.3.1). Catalysed by propionate CoA-transferase: LI99_20670.
Acetyl-CoA => alpha-Isopropylmalate. alpha-Isopropylmalate + CoA <=> Acetyl-CoA + 3-Methyl-2-oxobutanoic acid + H2O (R01213, EC 2.3.3.13). Catalysed by 2-isopropylmalate synthase: LI99_31010.
Phosphoenolpyruvate => Pyruvate. Nucleoside triphosphate + Pyruvate <=> NDP + Phosphoenolpyruvate (R02320, EC 2.7.1.40). Catalysed by pyruvate kinase: LI99_00775, LI99_16050.
Oxaloacetate <=> Phosphoenolpyruvate. GTP + Oxaloacetate <=> GDP + Phosphoenolpyruvate + CO2 (R00431, EC 4.1.1.32). Catalysed by phosphoenolpyruvate carboxykinase (GTP): LI99_01280.
Oxaloacetate <=> Phosphoenolpyruvate. ITP + Oxaloacetate <=> IDP + Phosphoenolpyruvate + CO2 (R00726, EC 4.1.1.32). Catalysed by phosphoenolpyruvate carboxykinase (GTP): LI99_01280.
(S)-Malate <=> Fumarate. (S)-Malate <=> Fumarate + H2O (R01082, EC 4.2.1.2). Catalysed by fumarate hydratase, class I: LI99_14860; fumarate hydratase, class II: aspA (LI99_25920).
(S)-Malate <=> Oxaloacetate. (S)-Malate + FAD <=> Oxaloacetate + FADH2 (R01257, EC 1.1.5.4). Catalysed by malate dehydrogenase (quinone): LI99_13005.
(S)-Lactate => Acetate. (S)-Lactate + Oxygen <=> Acetate + CO2 + H2O (R00319, EC 1.13.12.4). Catalysed by lactate 2-monooxygenase: LI99_12505, LI99_19695.
Ethanol <=> Acetaldehyde. Ethanol + NADP+ <=> Acetaldehyde + NADPH + H+ (R00746, EC 1.1.1.2). Catalysed by alcohol dehydrogenase (NADP+): LI99_05150, LI99_11525.
Acetaldehyde <=> Acetyl-CoA. Acetaldehyde + CoA + NAD+ <=> Acetyl-CoA + NADH + H+ (R00228, EC 1.2.1.10). Catalysed by acetaldehyde dehydrogenase / alcohol dehydrogenase: LI99_01385; acetaldehyde dehydrogenase: LI99_20580, LI99_29370.
Acetaldehyde <=> Acetate. Acetaldehyde + NAD+ + H2O <=> Acetate + NADH + H+ (R00710, EC 1.2.1.3). Catalysed by aldehyde dehydrogenase (NAD+): LI99_01550, LI99_01635, LI99_02255, LI99_11140, LI99_12700, LI99_14335, LI99_16860, LI99_23740, LI99_28980.
Acetaldehyde <=> Acetate. Acetaldehyde + NADP+ + H2O <=> Acetate + NADPH + H+ (R00711, EC 1.2.1.-). Catalysed by aldehyde dehydrogenase: LI99_04475, LI99_06505, LI99_07710.
Ethanol <=> Acetaldehyde. Ethanol + NAD+ <=> Acetaldehyde + NADH + H+ (R00754, EC 1.1.1.1). Catalysed by alcohol dehydrogenase: LI99_10205; S-(hydroxymethyl)glutathione dehydrogenase / alcohol dehydrogenase: LI99_01090, LI99_29015; acetaldehyde dehydrogenase / alcohol dehydrogenase: LI99_01385; alcohol dehydrogenase, propanol-preferring: LI99_17980, LI99_19465, LI99_33770, LI99_10205.
(R)-S-Lactoylglutathione => (R)-Lactate. (R)-S-Lactoylglutathione + H2O <=> Glutathione + (R)-Lactate (R01736, EC 3.1.2.6). Catalysed by hydroxyacylglutathione hydrolase: LI99_14810.
(R)-S-Lactoylglutathione <=> Methylglyoxal. (R)-S-Lactoylglutathione <=> Glutathione + Methylglyoxal (R02530, EC 4.4.1.5). Catalysed by lactoylglutathione lyase: LI99_32750.
Ethanol <=> Acetaldehyde. Ethanol + 2 Ferricytochrome c <=> 2 Ferrocytochrome c + Acetaldehyde + 2 H+ (R05198, EC 1.1.2.8). Catalysed by alcohol dehydrogenase (cytochrome c): LI99_18520.

Modules complete in this genome
Phosphate acetyltransferase-acetate kinase pathway, acetyl-CoA => acetate (M00579)
Pyruvate oxidation, pyruvate => acetyl-CoA (M00307)
